One subsystem of ChargeInt (egreen18/LrGG_GEM), a genome-scale metabolic model of an organism or community that the file does not name: 4 reactions and 2 genes.
The model file names no subsystems; reactions are grouped by the subsystem or pathway that their identifiers have in BiGG, VMH, KEGG or MetaCyc, so a group may be only a fragment of its pathway.

1. Hydroxymethylpyrimidine kinase (CTP)
   CTP + 4-Amino-5-hydroxymethyl-2-methylpyrimidine → H+ + 4-Amino-2-methyl-5-phosphomethylpyrimidine + CDP  (cytosol)
   Genes: lcl_NC_013198_1_prot_WP_014569037_1_365
   Note: MetaNetX (MNX) Equation: MNXR69241

2. Hydroxymethylpyrimidine kinase (UTP)
   4-Amino-5-hydroxymethyl-2-methylpyrimidine + UTP → H+ + UDP + 4-Amino-2-methyl-5-phosphomethylpyrimidine  (cytosol)
   Genes: lcl_NC_013198_1_prot_WP_014569037_1_365
   Note: MetaNetX (MNX) Equation: MNXR69242

3. Hydroxymethylpyrimidine kinase (GTP)
   GTP + 4-Amino-5-hydroxymethyl-2-methylpyrimidine → H+ + 4-Amino-2-methyl-5-phosphomethylpyrimidine + GDP  (cytosol)
   Genes: lcl_NC_013198_1_prot_WP_014569037_1_365
   Note: MetaNetX (MNX) Equation: MNXR69243

4. Phosphopantothenate-cysteine ligase, EC 6.3.2.5
   L-Cysteine + CTP + D-4'-Phosphopantothenate → Phosphate + H+ + N-((R)-4-Phosphopantothenoyl)-L-cysteine + CDP  (cytosol)
   Genes: lcl_NC_013198_1_prot_WP_005684378_1_1635
   Note: MetaNetX (MNX) Equation: MNXR69776

Subsystem: Vitamins and Cofactor Biosynthesis